# Cardiolipin Biosynthesis CL(13:0/a-15:0/i-18:0/23:0) (SMP0623984)

Organism: Rattus norvegicus
Category: Metabolite Pathway / Metabolic
Propagated by homology from SMP0196692

## Description
Cardiolipin (CL) is an important component of the inner mitochondrial membrane where it constitutes about 20% of the total lipid composition. It is essential for the optimal function of numerous enzymes that are involved in mitochondrial energy metabolism (Wikipedia). Cardiolipin biosynthesis occurs mainly in the mitochondria, but there also exists an alternative synthesis route for CDP-diacylglycerol that takes place in the endoplasmic reticulum. This second route may supplement this pathway. All membrane-localized enzymes are coloured dark green in the image. First, dihydroxyacetone phosphate (or glycerone phosphate) from glycolysis is used by the cytosolic enzyme glycerol-3-phosphate dehydrogenase [NAD(+)] to synthesize sn-glycerol 3-phosphate. Second, the mitochondrial outer membrane enzyme glycerol-3-phosphate acyltransferase esterifies an acyl-group to the sn-1 position of sn-glycerol 3-phosphate to form 1-acyl-sn-glycerol 3-phosphate (lysophosphatidic acid or LPA). Third, the enzyme 1-acyl-sn-glycerol-3-phosphate acyltransferase converts LPA into phosphatidic acid (PA or 1,2-diacyl-sn-glycerol 3-phosphate) by esterifying an acyl-group to the sn-2 position of the glycerol backbone. PA is then transferred to the inner mitochondrial membrane to continue cardiolipin synthesis. Fourth, magnesium-dependent phosphatidate cytidylyltransferase catalyzes the conversion of PA into CDP-diacylglycerol. Fifth, CDP-diacylglycerol--glycerol-3-phosphate 3-phosphatidyltransferase synthesizes phosphatidylglycerophosphate (PGP). Sixth, phosphatidylglycerophosphatase and protein-tyrosine phosphatase dephosphorylates PGP to form phosphatidylglycerol (PG). Last, cardiolipin synthase catalyzes the synthesis of cardiolipin by transferring a phosphatidyl group from a second CDP-diacylglycerol to PG. It requires a divalent metal cation cofactor.

## References
PMID 15057822, PMID 22673903, PMID 15489334, PMID 15632090